Ec_iAF1260_anaerobic_glc10_acetate (desmondlun/MOST): GlycolysisGluconeogenesis
Organism: Escherichia coli str. K-12 substr. MG1655
22 reactions and 32 genes.

reaction | equation | compartment | EC | gene rule | PMID
enolase | D Glycerate 2 phosphate ⇌ H2O + Phosphoenolpyruvate | cytosol | 4.2.1.11 | eno [b2779] | -
pyruvate kinase | ADP + H + Phosphoenolpyruvate → ATP + Pyruvate | cytosol | 2.7.1.40 | pykA [b1854] or pykF [b1676] | -
pyruvate dehydrogenase | CoA + NAD+ + Pyruvate → Acetyl CoA + CO2 + Nicotinamide adenine dinucleotide reduced | cytosol | 1.2.1, 1.2.1.51, 1.2.4.1 | aceE [b0114] and aceF [b0115] and lpd [b0116] | -
phosphoenolpyruvate synthase | ATP + H2O + Pyruvate → AMP + 2 H + Phosphoenolpyruvate + Phosphate | cytosol | 2.7.9.2 | ppsA [b1702] | -
Glucose 1 phosphatase | D Glucose 1 phosphate + H2O → D Glucose + Phosphate | periplasm | 3.1.3.10 | agp [b1002] | -
phosphoglycerate mutase | D Glycerate 2 phosphate ⇌ 3 Phospho D glycerate | cytosol | 5.4.2.1 | gpmM [b3612] or ytjC [b4395] or gpmA [b0755] | -
phosphoglycerate kinase | 3 Phospho D glycerate + ATP ⇌ 3 Phospho D glyceroyl phosphate + ADP | cytosol | 2.7.2.3 | pgk [b2926] | -
glyceraldehyde 3 phosphate dehydrogenase | Glyceraldehyde 3 phosphate + NAD+ + Phosphate ⇌ 3 Phospho D glyceroyl phosphate + H + Nicotinamide adenine dinucleotide reduced | cytosol | 1.2.1.12 | gapA [b1779] | -
fructose 6 phosphate aldolase | D Fructose 6 phosphate ⇌ Dihydroxyacetone + Glyceraldehyde 3 phosphate | cytosol | 4.1.2 | fsaA [b0825] or fsaB [b3946] | -
fructose bisphosphate aldolase | D Fructose 1 6 bisphosphate ⇌ Dihydroxyacetone phosphate + Glyceraldehyde 3 phosphate | cytosol | 4.1.2.13 | fbaB [b2097] or ydjI [b1773] or fbaA [b2925] | -
triose phosphate isomerase | Dihydroxyacetone phosphate ⇌ Glyceraldehyde 3 phosphate | cytosol | 5.3.1.1 | tpiA [b3919] | -
fructose bisphosphatase | D Fructose 1 6 bisphosphate + H2O → D Fructose 6 phosphate + Phosphate | cytosol | 3.1.3.11 | glpX [b3925] or fbp [b4232] | -
phosphofructokinase | ATP + D Fructose 6 phosphate → ADP + D Fructose 1 6 bisphosphate + H | cytosol | 2.7.1.11 | pfkA [b3916] or pfkB [b1723] | -
glucose 6 phosphate isomerase | D Glucose 6 phosphate ⇌ D Fructose 6 phosphate | cytosol | 5.3.1.9 | pgi [b4025] | -
glucose 6 phosphate phosphatase | D Glucose 6 phosphate + H2O → D Glucose + Phosphate | cytosol | 3.1.3.9 | ybiV [b0822] | -
hexokinase D glucoseATP | ATP + D Glucose → ADP + D Glucose 6 phosphate + H | cytosol | 2.7.1.1 | glk [b2388] | -
1 4 alpha glucan branching enzyme glycogen bglycogen | glycogen → branching glycogen | cytosol | 2.4.1.18 | glgB [b3432] | -
glycogen phosphorylase | branching glycogen + Phosphate → D Glucose 1 phosphate | cytosol | 2.4.1.1 | malP [b3417] or glgP [b3428] | -
glucose 1 phosphate adenylyltransferase | ATP + D Glucose 1 phosphate + H → ADPglucose + Diphosphate | cytosol | 2.7.7.27 | glgC [b3430] | -
glycogen synthase ADPGlc | ADPglucose → ADP + glycogen + H | cytosol | 2.4.1.21 | glgA [b3429] | -
glycogen phosphorylase | glycogen + Phosphate → D Glucose 1 phosphate | cytosol | 2.4.1.1 | glgP [b3428] or malP [b3417] | -
glycogen debranching enzyme bglycogen glycogen | branching glycogen → glycogen | cytosol | 2.4.1.18 | glgX [b3431] | -